A KEGG organism pathway
Organism: Acetobacter tropicalis (Prokaryotes > Bacteria > Alphaproteobacteria > Acetobacter) (part 2 of 2)
The steps and any description are KEGG's general ones. This genome's genes are matched to them by orthology.

[Reaction sequence 13 (genes listed for only part of it)]
Step 2: 2,5-Diamino-6-(5-phospho-D-ribosylamino)pyrimidin-4(3H)-one => 5-Amino-6-(5'-phosphoribosylamino)uracil. 2,5-Diamino-6-(5-phospho-D-ribosylamino)pyrimidin-4(3H)-one + H2O <=> 5-Amino-6-(5'-phosphoribosylamino)uracil + Ammonia (R03459, EC 3.5.4.26). Catalysed by diaminohydroxyphosphoribosylaminopyrimidine deaminase / 5-amino-6-(5-phosphoribosylamino)uracil reductase: ribD (CIW82_09775).
Step 3: 5-Amino-6-(5'-phosphoribosylamino)uracil => 5-Amino-6-(5'-phospho-D-ribitylamino)uracil. 5-Amino-6-(5'-phospho-D-ribitylamino)uracil + NADP+ <=> 5-Amino-6-(5'-phosphoribosylamino)uracil + NADPH + H+ (R03458, EC 1.1.1.193). Catalysed by diaminohydroxyphosphoribosylaminopyrimidine deaminase / 5-amino-6-(5-phosphoribosylamino)uracil reductase: ribD.
Step 4: 5-Amino-6-(5'-phospho-D-ribitylamino)uracil => 5-Amino-6-(1-D-ribitylamino)uracil. Reaction R07280. No gene is listed for this step.
Step 5: New starting compound: D-Ribulose 5-phosphate => L-3,4-Dihydroxybutan-2-one 4-phosphate. D-Ribulose 5-phosphate <=> L-3,4-Dihydroxybutan-2-one 4-phosphate + Formate (R07281, EC 4.1.99.12). Catalysed by 3,4-dihydroxy 2-butanone 4-phosphate synthase / GTP cyclohydrolase II: CIW82_09785.
Step 6: 5-Amino-6-(1-D-ribitylamino)uracil + L-3,4-Dihydroxybutan-2-one 4-phosphate => 6,7-Dimethyl-8-(D-ribityl)lumazine. 5-Amino-6-(1-D-ribitylamino)uracil + L-3,4-Dihydroxybutan-2-one 4-phosphate <=> 6,7-Dimethyl-8-(D-ribityl)lumazine + 2 H2O + Orthophosphate (R04457, EC 2.5.1.78). Catalysed by 6,7-dimethyl-8-ribityllumazine synthase: CIW82_09790.
Step 7: 6,7-Dimethyl-8-(D-ribityl)lumazine => Riboflavin. 2 6,7-Dimethyl-8-(D-ribityl)lumazine <=> Riboflavin + 5-Amino-6-(1-D-ribitylamino)uracil (R00066, EC 2.5.1.9). Catalysed by riboflavin synthase: CIW82_09780.
Step 8: Riboflavin => FMN. ATP + Riboflavin <=> ADP + FMN (R00549, EC 2.7.1.26). Catalysed by riboflavin kinase / FMN adenylyltransferase: ribF (CIW82_10490).
Step 9: FMN => FAD. ATP + FMN <=> Diphosphate + FAD (R00161, EC 2.7.7.2). Catalysed by riboflavin kinase / FMN adenylyltransferase: ribF.

[Reaction sequence 14]
Step 1: L-Glutamine => Carbamoyl phosphate. 2 ATP + L-Glutamine + HCO3- + H2O <=> 2 ADP + Orthophosphate + L-Glutamate + Carbamoyl phosphate (R00575, EC 6.3.5.5). Catalysed by carbamoyl-phosphate synthase large subunit: CIW82_11635; carbamoyl-phosphate synthase small subunit: CIW82_11640.
Step 2: Carbamoyl phosphate => N-Carbamoyl-L-aspartate. Carbamoyl phosphate + L-Aspartate <=> Orthophosphate + N-Carbamoyl-L-aspartate (R01397, EC 2.1.3.2). Catalysed by aspartate carbamoyltransferase catalytic subunit: CIW82_10605.
Step 3: N-Carbamoyl-L-aspartate => (S)-Dihydroorotate. (S)-Dihydroorotate + H2O <=> N-Carbamoyl-L-aspartate (R01993, EC 3.5.2.3). Catalysed by dihydroorotase: CIW82_00140, CIW82_04855, CIW82_10600.
Step 4: (S)-Dihydroorotate => Orotate. (S)-Dihydroorotate + Fumarate <=> Orotate + Succinate (R01867, EC 1.3.98.1). Catalysed by dihydroorotate dehydrogenase (fumarate): CIW82_01015. Alternatively: (S)-Dihydroorotate + Quinone <=> Orotate + Hydroquinone (R01868, EC 1.3.5.2). Catalysed by dihydroorotate dehydrogenase: CIW82_01300.
Step 5: Orotate + 5-Phospho-alpha-D-ribose 1-diphosphate => Orotidine 5'-phosphate. Orotidine 5'-phosphate + Diphosphate <=> Orotate + 5-Phospho-alpha-D-ribose 1-diphosphate (R01870, EC 2.4.2.10). Catalysed by orotate phosphoribosyltransferase: CIW82_12160.
Step 6: Orotidine 5'-phosphate => UMP. Orotidine 5'-phosphate <=> UMP + CO2 (R00965, EC 4.1.1.23). Catalysed by orotidine-5'-phosphate decarboxylase: pyrF (CIW82_05750).

[Reaction sequence 15 (genes listed for only part of it)]
Step 1: Sulfur-carrier protein => Adenylyl-[sulfur-carrier protein]. Reaction R07459. No gene is listed for this step.
Step 2: Adenylyl-[sulfur-carrier protein] => Thiocarboxy-[sulfur-carrier protein]. Reaction R07461. No gene is listed for this step.
Step 3: New starting compound: Glycine => Iminoglycine. Glycine + Oxygen <=> Iminoglycine + Hydrogen peroxide (R07463, EC 1.4.3.19). Catalysed by glycine oxidase: thiO (CIW82_12355).
Step 4: 1-Deoxy-D-xylulose 5-phosphate + Iminoglycine + Thiocarboxy-[sulfur-carrier protein] => 2-[(2R,5Z)-2-Carboxy-4-methylthiazol-5(2H)-ylidene]ethyl phosphate. 1-Deoxy-D-xylulose 5-phosphate + Iminoglycine + Thiocarboxy-[sulfur-carrier protein] <=> 2-[(2R,5Z)-2-Carboxy-4-methylthiazol-5(2H)-ylidene]ethyl phosphate + Sulfur-carrier protein + 2 H2O (R10247, EC 2.8.1.10). Catalysed by thiazole synthase: CIW82_12365.
Step 5: 2-[(2R,5Z)-2-Carboxy-4-methylthiazol-5(2H)-ylidene]ethyl phosphate => 2-(2-Carboxy-4-methylthiazol-5-yl)ethyl phosphate. Reaction R09977. No gene is listed for this step.
Step 6: New starting compound: Aminoimidazole ribotide => 4-Amino-2-methyl-5-(phosphooxymethyl)pyrimidine. Aminoimidazole ribotide + S-Adenosyl-L-methionine <=> 4-Amino-2-methyl-5-(phosphooxymethyl)pyrimidine + 5'-Deoxyadenosine + L-Methionine + Formate + CO (R03472, EC 4.1.99.17). Catalysed by phosphomethylpyrimidine synthase: CIW82_05765.
Step 7: 4-Amino-2-methyl-5-(phosphooxymethyl)pyrimidine => 4-Amino-5-hydroxymethyl-2-methylpyrimidine diphosphate. ATP + 4-Amino-2-methyl-5-(phosphooxymethyl)pyrimidine <=> ADP + 4-Amino-5-hydroxymethyl-2-methylpyrimidine diphosphate (R04509, EC 2.7.4.7). Catalysed by hydroxymethylpyrimidine/phosphomethylpyrimidine kinase: thiD (CIW82_03655).
Step 8: 4-Amino-5-hydroxymethyl-2-methylpyrimidine diphosphate + 2-(2-Carboxy-4-methylthiazol-5-yl)ethyl phosphate => Thiamin monophosphate. 4-Amino-5-hydroxymethyl-2-methylpyrimidine diphosphate + 2-(2-Carboxy-4-methylthiazol-5-yl)ethyl phosphate <=> Thiamin monophosphate + Diphosphate + CO2 (R10712, EC 2.5.1.3). Catalysed by thiamine-phosphate pyrophosphorylase: CIW82_01255, CIW82_12370.
Step 9: Thiamin monophosphate => Thiamin diphosphate. ATP + Thiamin monophosphate <=> ADP + Thiamin diphosphate (R00617, EC 2.7.4.16). Catalysed by thiamine-monophosphate kinase: thiL (CIW82_13135).

[Reaction sequence 16 (genes listed for only part of it)]
Step 1: Chorismate <=> 4-Hydroxybenzoate. Reaction R01302. No gene is listed for this step.
Step 2: 4-Hydroxybenzoate + all-trans-Polyprenyl diphosphate => 4-Hydroxy-3-polyprenylbenzoate. all-trans-Polyprenyl diphosphate + 4-Hydroxybenzoate <=> 4-Hydroxy-3-polyprenylbenzoate + Diphosphate (R05000, EC 2.5.1.39). Catalysed by 4-hydroxybenzoate polyprenyltransferase: ubiA (CIW82_16445).
Step 3: 4-Hydroxy-3-polyprenylbenzoate => 2-Polyprenylphenol. Reaction R04985. No gene is listed for this step.
Step 4: 2-Polyprenylphenol => 2-Polyprenyl-6-hydroxyphenol. Reaction R08768. No gene is listed for this step.
Step 5: 2-Polyprenyl-6-hydroxyphenol => 2-Polyprenyl-6-methoxyphenol. 2-Polyprenyl-6-hydroxyphenol + S-Adenosyl-L-methionine <=> 2-Polyprenyl-6-methoxyphenol + S-Adenosyl-L-homocysteine (R08769, EC 2.1.1.222). Catalysed by 2-polyprenyl-6-hydroxyphenyl methylase / 3-demethylubiquinone-9 3-methyltransferase: CIW82_12500.
Step 6: 2-Polyprenyl-6-methoxyphenol => 2-Methoxy-6-all-trans-polyprenyl-1,4-benzoquinol. 2-Polyprenyl-6-methoxyphenol + Oxygen <=> 2-Methoxy-6-all-trans-polyprenyl-1,4-benzoquinol + H2O (R12658, EC 1.14.13.-). Catalysed by 2-octaprenyl-6-methoxyphenol hydroxylase: CIW82_09980.
Step 7: 2-Methoxy-6-all-trans-polyprenyl-1,4-benzoquinol => 5-Methoxy-2-methyl-3-(all-trans-polyprenyl)benzene-1,4-diol. S-Adenosyl-L-methionine + 2-Methoxy-6-all-trans-polyprenyl-1,4-benzoquinol <=> S-Adenosyl-L-homocysteine + 5-Methoxy-2-methyl-3-(all-trans-polyprenyl)benzene-1,4-diol (R09737, EC 2.1.1.201). Catalysed by demethylmenaquinone methyltransferase / 2-methoxy-6-polyprenyl-1,4-benzoquinol methylase: ubiE (CIW82_13070).
Step 8: 5-Methoxy-2-methyl-3-(all-trans-polyprenyl)benzene-1,4-diol => 3-Demethylubiquinol. Reaction R12067. No gene is listed for this step.
Step 9: 3-Demethylubiquinol => Ubiquinol. S-Adenosyl-L-methionine + 3-Demethylubiquinol <=> S-Adenosyl-L-homocysteine + Ubiquinol (R12657, EC 2.1.1.64). Catalysed by 2-polyprenyl-6-hydroxyphenyl methylase / 3-demethylubiquinone-9 3-methyltransferase: CIW82_12500.

[Reaction sequence 17 (genes listed for only part of it)]
Step 1: D-Erythrose 4-phosphate <=> 4-Phospho-D-erythronate. Reaction R01825. No gene is listed for this step.
Step 2: 4-Phospho-D-erythronate <=> 2-Oxo-3-hydroxy-4-phosphobutanoate. Reaction R04210. No gene is listed for this step.
Step 3: 2-Oxo-3-hydroxy-4-phosphobutanoate <=> O-Phospho-4-hydroxy-L-threonine. O-Phospho-4-hydroxy-L-threonine + 2-Oxoglutarate <=> 2-Oxo-3-hydroxy-4-phosphobutanoate + L-Glutamate (R05085, EC 2.6.1.52). Catalysed by phosphoserine aminotransferase: CIW82_04335.
Step 4: O-Phospho-4-hydroxy-L-threonine => 2-Amino-3-oxo-4-phosphonooxybutyrate. O-Phospho-4-hydroxy-L-threonine + NAD+ <=> 2-Amino-3-oxo-4-phosphonooxybutyrate + NADH + H+ (R05681, EC 1.1.1.262). Catalysed by 4-hydroxythreonine-4-phosphate dehydrogenase: CIW82_05725.
Step 5: 2-Amino-3-oxo-4-phosphonooxybutyrate => 3-Amino-2-oxopropyl phosphate. 2-Amino-3-oxo-4-phosphonooxybutyrate <=> 3-Amino-2-oxopropyl phosphate + CO2 (R07406, EC 1.1.1.262). Catalysed by 4-hydroxythreonine-4-phosphate dehydrogenase: CIW82_05725.
Step 6: 3-Amino-2-oxopropyl phosphate => Pyridoxine phosphate. 3-Amino-2-oxopropyl phosphate + 1-Deoxy-D-xylulose 5-phosphate <=> Pyridoxine phosphate + Orthophosphate + 2 H2O (R05838, EC 2.6.99.2). Catalysed by pyridoxine 5-phosphate synthase: CIW82_05720.
Step 7: Pyridoxine phosphate => Pyridoxal phosphate. Pyridoxine phosphate + Oxygen <=> Hydrogen peroxide + Pyridoxal phosphate (R00278, EC 1.4.3.5). Catalysed by pyridoxamine 5'-phosphate oxidase: pdxH (CIW82_12630).

[Reaction sequence 18 (genes listed for only part of it)]
Step 1: L-Aspartate => Iminoaspartate. Reaction R00481 or R07410 or R07407. No gene is listed for this step.
Step 2: Iminoaspartate => Quinolinate. Quinolinate + 2 H2O + Orthophosphate <=> Iminoaspartate + Glycerone phosphate (R04292, EC 2.5.1.72). Catalysed by quinolinate synthase: CIW82_04725.
Step 3: Quinolinate => Nicotinate D-ribonucleotide. Nicotinate D-ribonucleotide + Diphosphate + CO2 <=> Quinolinate + 5-Phospho-alpha-D-ribose 1-diphosphate (R03348, EC 2.4.2.19). Catalysed by nicotinate-nucleotide pyrophosphorylase (carboxylating): CIW82_04730.
Step 4: Nicotinate D-ribonucleotide => Deamino-NAD+. ATP + Nicotinate D-ribonucleotide <=> Diphosphate + Deamino-NAD+ (R03005, EC 2.7.7.18). Catalysed by nicotinate-nucleotide adenylyltransferase: CIW82_02235.
Step 5: Deamino-NAD+ => NAD+. ATP + Deamino-NAD+ + L-Glutamine + H2O <=> AMP + Diphosphate + NAD+ + L-Glutamate (R00257, EC 6.3.5.1). Catalysed by NAD+ synthase (glutamine-hydrolysing): CIW82_03870.

[Reaction sequence 19 (genes listed for only part of it)]
Step 1: L-Valine <=> 3-Methyl-2-oxobutanoic acid. L-Valine + 2-Oxoglutarate <=> 3-Methyl-2-oxobutanoic acid + L-Glutamate (R01214, EC 2.6.1.42). Catalysed by branched-chain amino acid aminotransferase: CIW82_06600, CIW82_09000.
Step 2: 3-Methyl-2-oxobutanoic acid => 2-Dehydropantoate. 5,10-Methylenetetrahydrofolate + 3-Methyl-2-oxobutanoic acid + H2O <=> Tetrahydrofolate + 2-Dehydropantoate (R01226, EC 2.1.2.11). Catalysed by 3-methyl-2-oxobutanoate hydroxymethyltransferase: panB (CIW82_10920).
Step 3: 2-Dehydropantoate => (R)-Pantoate. (R)-Pantoate + NADP+ <=> 2-Dehydropantoate + NADPH + H+ (R02472, EC 1.1.1.169). Catalysed by 2-dehydropantoate 2-reductase: CIW82_05360, CIW82_16595.
Step 4: New starting compound: L-Aspartate => beta-Alanine. Reaction R00489. No gene is listed for this step.
Step 5: (R)-Pantoate + beta-Alanine => Pantothenate. ATP + (R)-Pantoate + beta-Alanine <=> AMP + Diphosphate + Pantothenate (R02473, EC 6.3.2.1). Catalysed by pantoate--beta-alanine ligase: CIW82_08975.

[Reaction sequence 20 (genes listed for only part of it)]
Step 1: Tetrahydrofolate => 5,10-Methylenetetrahydrofolate. 5,10-Methylenetetrahydrofolate + Glycine + H2O <=> Tetrahydrofolate + L-Serine (R00945, EC 2.1.2.1). Catalysed by glycine hydroxymethyltransferase: glyA (CIW82_09055).
Step 2: 5,10-Methylenetetrahydrofolate <=> 5,10-Methenyltetrahydrofolate. 5,10-Methylenetetrahydrofolate + NADP+ <=> 5,10-Methenyltetrahydrofolate + NADPH (R01220, EC 1.5.1.5). Catalysed by methylenetetrahydrofolate dehydrogenase (NADP+) / methenyltetrahydrofolate cyclohydrolase: CIW82_01420.
Step 3: 5,10-Methenyltetrahydrofolate <=> 10-Formyltetrahydrofolate. 5,10-Methenyltetrahydrofolate + H2O <=> 10-Formyltetrahydrofolate + H+ (R01655, EC 3.5.4.9). Catalysed by methylenetetrahydrofolate dehydrogenase (NADP+) / methenyltetrahydrofolate cyclohydrolase: CIW82_01420.
Step 4: 10-Formyltetrahydrofolate => Tetrahydrofolate. Reaction R00943. No gene is listed for this step.

[Further reactions]
  Demethylmenaquinol => Menaquinol. Demethylmenaquinol + S-Adenosyl-L-methionine <=> Menaquinol + S-Adenosyl-L-homocysteine (R09736, EC 2.1.1.163). Catalysed by demethylmenaquinone methyltransferase / 2-methoxy-6-polyprenyl-1,4-benzoquinol methylase: ubiE.
  Coproporphyrin III => Fe-coproporphyrin III. Fe-coproporphyrin III + 2 H+ <=> Coproporphyrin III + Fe2+ (R11329, EC 4.99.1.9). Catalysed by protoporphyrin/coproporphyrin ferrochelatase: CIW82_05095.
  Glycine => 5-Aminolevulinate. Succinyl-CoA + Glycine <=> 5-Aminolevulinate + CoA + CO2 (R00830, EC 2.3.1.37). Catalysed by 5-aminolevulinate synthase: hemA (CIW82_04440).
  Sirohydrochlorin => Siroheme. Siroheme + 2 H+ <=> Fe2+ + Sirohydrochlorin (R02864, EC 4.99.1.4). Catalysed by uroporphyrin-III C-methyltransferase / precorrin-2 dehydrogenase / sirohydrochlorin ferrochelatase: cobA.
  7,8-Dihydroneopterin => 6-(Hydroxymethyl)-7,8-dihydropterin. 7,8-Dihydroneopterin <=> Glycolaldehyde + 6-(Hydroxymethyl)-7,8-dihydropterin (R03504, EC 4.1.2.25). Catalysed by 7,8-dihydroneopterin aldolase/epimerase/oxygenase: folB (CIW82_04535).
  6-(Hydroxymethyl)-7,8-dihydropterin => Dihydropteroate. 6-(Hydroxymethyl)-7,8-dihydropterin + 4-Aminobenzoate <=> Dihydropteroate + H2O (R03066, EC 2.5.1.15). Catalysed by dihydropteroate synthase: folP (CIW82_03665).
  6-Hydroxymethyl-7,8-dihydropterin diphosphate => Dihydropteroate. 6-Hydroxymethyl-7,8-dihydropterin diphosphate + 4-Aminobenzoate <=> Diphosphate + Dihydropteroate (R03067, EC 2.5.1.15). Catalysed by dihydropteroate synthase: folP.
  Dihydropteroate => Dihydrofolate. ATP + Dihydropteroate + L-Glutamate <=> ADP + Orthophosphate + Dihydrofolate (R02237, EC 6.3.2.12, 6.3.2.17). Catalysed by dihydrofolate synthase / folylpolyglutamate synthase: CIW82_03620.
  D-Glucose 1-phosphate => UDP-glucose. UTP + D-Glucose 1-phosphate <=> Diphosphate + UDP-glucose (R00289, EC 2.7.7.9). Catalysed by UTP--glucose-1-phosphate uridylyltransferase: galU (CIW82_12455).
  UDP-glucose => UDP-glucuronate. UDP-glucose + H2O + 2 NAD+ <=> UDP-glucuronate + 2 NADH + 2 H+ (R00286, EC 1.1.1.22). Catalysed by UDPglucose 6-dehydrogenase: CIW82_12105, CIW82_16830.
  L-Gulonate => L-Gulono-1,4-lactone. L-Gulono-1,4-lactone + H2O <=> L-Gulonate (R02933, EC 3.1.1.17). Catalysed by gluconolactonase: CIW82_17360.
  3-Aminopropanal => beta-Alanine. 3-Aminopropanal + NAD+ + H2O <=> beta-Alanine + NADH + H+ (R00904, EC 1.2.1.3). Catalysed by aldehyde dehydrogenase (NAD+): CIW82_01880.
  8-Amino-7-(carboxyamino)nonanoate => Dethiobiotin. 8-Amino-7-(carboxyamino)nonanoate + ATP <=> Dethiobiotin + ADP + Orthophosphate (R12934, EC 6.3.3.3). Catalysed by dethiobiotin synthetase: bioD.
  7,8-Dihydroneopterin 3'-triphosphate => 7,8-Dihydroneopterin. 7,8-Dihydroneopterin 3'-triphosphate + 3 H2O <=> 7,8-Dihydroneopterin + 3 Orthophosphate (R04620, EC 3.1.3.1). Catalysed by alkaline phosphatase D: CIW82_09610.
  Chorismate => 4-Amino-4-deoxychorismate. Chorismate + L-Glutamine <=> 4-Amino-4-deoxychorismate + L-Glutamate (R01716, EC 2.6.1.85). Catalysed by para-aminobenzoate synthetase component I: CIW82_08995.
  Phylloquinone => Phylloquinol. Phylloquinone + NADH + H+ <=> Phylloquinol + NAD+ (R03816, EC 1.6.5.2). Catalysed by NAD(P)H dehydrogenase (quinone): CIW82_09740, wrbA (CIW82_15430).
  Heme => Heme O. Heme + H2O + trans,trans-Farnesyl diphosphate <=> Heme O + Diphosphate (R07411, EC 2.5.1.141). Catalysed by heme o synthase: CIW82_16215.
  GTP => 7,8-Dihydroneopterin 3'-triphosphate. GTP + H2O <=> 7,8-Dihydroneopterin 3'-triphosphate + Formate (R00424, EC 3.5.4.16). Catalysed by GTP cyclohydrolase IA: folE (CIW82_09880).
  7,8-Dihydroneopterin 3'-triphosphate => 6-Pyruvoyltetrahydropterin. 7,8-Dihydroneopterin 3'-triphosphate <=> 6-Pyruvoyltetrahydropterin + Triphosphate (R04286, EC 4.2.3.12). Catalysed by 6-pyruvoyltetrahydropterin/6-carboxytetrahydropterin synthase: CIW82_12655.
  4-Methyl-5-(2-phosphooxyethyl)thiazole + 4-Amino-5-hydroxymethyl-2-methylpyrimidine diphosphate => Thiamin monophosphate. 4-Amino-5-hydroxymethyl-2-methylpyrimidine diphosphate + 4-Methyl-5-(2-phosphooxyethyl)thiazole <=> Diphosphate + Thiamin monophosphate (R03223, EC 2.5.1.3). Catalysed by thiamine-phosphate pyrophosphorylase: CIW82_01255, CIW82_12370.
  Menaquinone => Menaquinol. Menaquinone + H+ + NADH <=> Menaquinol + NAD+ (R02964, EC 1.6.5.2). Catalysed by NAD(P)H dehydrogenase (quinone): CIW82_09740, wrbA.
  NAD+ => NADP+. ATP + NAD+ <=> ADP + NADP+ (R00104, EC 2.7.1.23). Catalysed by NAD+ kinase: CIW82_08835.
  Tetrahydrofolate <=> THF-L-glutamate. ATP + Tetrahydrofolate + L-Glutamate <=> ADP + Orthophosphate + THF-L-glutamate (R00942, EC 6.3.2.17). Catalysed by dihydrofolate synthase / folylpolyglutamate synthase: CIW82_03620.
  UDP-glucuronate <=> UDP-D-galacturonate (R01385, EC 5.1.3.6). Catalysed by UDP-glucuronate 4-epimerase: CIW82_01145.
  4-Amino-5-hydroxymethyl-2-methylpyrimidine => 4-Amino-2-methyl-5-(phosphooxymethyl)pyrimidine. ATP + 4-Amino-5-hydroxymethyl-2-methylpyrimidine <=> ADP + 4-Amino-2-methyl-5-(phosphooxymethyl)pyrimidine (R03471, EC 2.7.1.49). Catalysed by hydroxymethylpyrimidine/phosphomethylpyrimidine kinase: thiD.
  Enzyme N6-(dihydrolipoyl)lysine <=> Enzyme N6-(lipoyl)lysine. Enzyme N6-(dihydrolipoyl)lysine + NAD+ <=> Enzyme N6-(lipoyl)lysine + NADH + H+ (R07618, EC 1.8.1.4). Catalysed by dihydrolipoyl dehydrogenase: CIW82_10640, lpdA (CIW82_12970).
  L-Methionine => S-Adenosyl-L-methionine. Orthophosphate + Diphosphate + S-Adenosyl-L-methionine <=> ATP + L-Methionine + H2O (R00177, EC 2.5.1.6). Catalysed by S-adenosylmethionine synthetase: CIW82_02590.
  Nicotinamide => Nicotinate. Nicotinamide + H2O <=> Nicotinate + Ammonia (R01268, EC 3.5.1.19). Catalysed by nicotinamidase/pyrazinamidase: CIW82_07265.
  Nicotinate => Nicotinate D-ribonucleotide. Nicotinate D-ribonucleotide + Diphosphate + ADP + Orthophosphate <=> Nicotinate + 5-Phospho-alpha-D-ribose 1-diphosphate + ATP + H2O + H+ (R01724, EC 6.3.4.21). Catalysed by nicotinate phosphoribosyltransferase: CIW82_09195.
  Cob(I)alamin => Cobamide coenzyme. ATP + Cob(I)alamin <=> Triphosphate + Cobamide coenzyme (R01492, EC 2.5.1.17). Catalysed by cob(I)alamin adenosyltransferase: CIW82_16710; cob(I)alamin adenosyltransferase: cobO.
  L-Cysteine => [Enzyme]-S-sulfanylcysteine. [Enzyme]-cysteine + L-Cysteine <=> [Enzyme]-S-sulfanylcysteine + L-Alanine (R07460, EC 2.8.1.7). Catalysed by cysteine desulfurase: CIW82_03585, CIW82_03590.
  Reduced FMN => Dimethylbenzimidazole. Reduced FMN + Oxygen <=> Dimethylbenzimidazole + D-Erythrose 4-phosphate + H2O (R09083, EC 1.13.11.79). Catalysed by 5,6-dimethylbenzimidazole synthase: bluB (CIW82_07665).
  THF-polyglutamate <=> THF-polyglutamate. ATP + THF-polyglutamate(n) + L-Glutamate <=> ADP + Orthophosphate + THF-polyglutamate(n+1) (R04241, EC 6.3.2.17). Catalysed by dihydrofolate synthase / folylpolyglutamate synthase: CIW82_03620.

[Other genes on the map]
  folK (CIW82_17175): 2-amino-4-hydroxy-6-hydroxymethyldihydropteridine diphosphokinase [K00950; EC 2.7.6.3]

This pathway is Biosynthesis of cofactors - Acetobacter tropicalis.
KEGG pathway ato01240

[Modules complete in this genome]
  Adenine ribonucleotide biosynthesis, IMP => ADP,ATP (M00049)
  Pyrimidine ribonucleotide biosynthesis, UMP => UDP/UTP,CDP/CTP (M00052)
  Glutathione biosynthesis, glutamate => glutathione (M00118)
  Coenzyme A biosynthesis, pantothenate => CoA (M00120)
  Biotin biosynthesis, pimeloyl-ACP/CoA => biotin (M00123)
  Pimeloyl-ACP biosynthesis, BioC-BioH pathway, malonyl-ACP => pimeloyl-ACP (M00572)
  Lipoic acid biosynthesis, plants and bacteria, octanoyl-ACP => dihydrolipoyl-E2/H (M00881)
  Molybdenum cofactor biosynthesis, GTP => molybdenum cofactor (M00880)
